A KEGG organism pathway
Organism: Gloeocapsopsis dulcis (Prokaryotes > Bacteria > Cyanobacteriota > Gloeocapsopsis) (part 2 of 2)
Derived from the reference map by orthology, which does not show that the pathway is active here.

Reaction sequence 14
Step 6: 5-Amino-6-(1-D-ribitylamino)uracil + L-3,4-Dihydroxybutan-2-one 4-phosphate => 6,7-Dimethyl-8-(D-ribityl)lumazine. 5-Amino-6-(1-D-ribitylamino)uracil + L-3,4-Dihydroxybutan-2-one 4-phosphate <=> 6,7-Dimethyl-8-(D-ribityl)lumazine + 2 H2O + Orthophosphate (R04457, EC 2.5.1.78). Catalysed by 6,7-dimethyl-8-ribityllumazine synthase: ribH (P0S91_09145).
Step 7: 6,7-Dimethyl-8-(D-ribityl)lumazine => Riboflavin. 2 6,7-Dimethyl-8-(D-ribityl)lumazine <=> Riboflavin + 5-Amino-6-(1-D-ribitylamino)uracil (R00066, EC 2.5.1.9). Catalysed by riboflavin synthase: P0S91_04400.
Step 8: Riboflavin => FMN. ATP + Riboflavin <=> ADP + FMN (R00549, EC 2.7.1.26). Catalysed by riboflavin kinase / FMN adenylyltransferase: P0S91_00340.
Step 9: FMN => FAD. ATP + FMN <=> Diphosphate + FAD (R00161, EC 2.7.7.2). Catalysed by riboflavin kinase / FMN adenylyltransferase: P0S91_00340.

Reaction sequence 15 (genes listed for only part of it)
Step 1: Cob(II)yrinate a,c diamide => Adenosyl cobyrinate a,c diamide. 2 ATP + 2 Cob(II)yrinate a,c diamide + [Reduced NADPH---hemoprotein reductase] <=> 2 Triphosphate + 2 Adenosyl cobyrinate a,c diamide + [Oxidized NADPH---hemoprotein reductase] (R12184, EC 2.5.1.17). Catalysed by cob(I)alamin adenosyltransferase: P0S91_18170; cob(I)alamin adenosyltransferase: P0S91_08825, cobO (P0S91_15910).
Step 2: Adenosyl cobyrinate a,c diamide => Adenosyl cobyrinate hexaamide. Adenosyl cobyrinate a,c diamide + 4 L-Glutamine + 4 ATP + 4 H2O <=> Adenosyl cobyrinate hexaamide + 4 L-Glutamate + 4 Orthophosphate + 4 ADP (R05225, EC 6.3.5.10). Catalysed by adenosylcobyric acid synthase: cobQ (P0S91_12050).
Step 3: Adenosyl cobyrinate hexaamide => Adenosyl cobinamide. ATP + Adenosyl cobyrinate hexaamide + (R)-1-Aminopropan-2-ol <=> ADP + Orthophosphate + Adenosyl cobinamide (R07302, EC 6.3.1.10). Catalysed by adenosylcobinamide-phosphate synthase: cbiB (P0S91_04560).
Step 4: Adenosyl cobinamide => Adenosyl cobinamide phosphate. Adenosyl cobinamide + ATP <=> Adenosyl cobinamide phosphate + ADP (R05221, EC 2.7.1.156). Catalysed by adenosylcobinamide kinase / adenosylcobinamide-phosphate guanylyltransferase: cobU (P0S91_02540). Alternatively: Adenosyl cobinamide + GTP <=> Adenosyl cobinamide phosphate + GDP (R06558, EC 2.7.1.156). Catalysed by adenosylcobinamide kinase / adenosylcobinamide-phosphate guanylyltransferase: cobU.
Alternative to steps 3-4: Adenosyl cobyrinate hexaamide => Adenosyl cobinamide phosphate. Adenosyl cobyrinate hexaamide + D-1-Aminopropan-2-ol O-phosphate + ATP <=> Adenosyl cobinamide phosphate + ADP + Orthophosphate (R06529, EC 6.3.1.10). Catalysed by adenosylcobinamide-phosphate synthase: cbiB.
Step 5: Adenosyl cobinamide phosphate => Adenosine-GDP-cobinamide. Adenosyl cobinamide phosphate + GTP <=> Adenosine-GDP-cobinamide + Diphosphate (R05222, EC 2.7.7.62). Catalysed by adenosylcobinamide kinase / adenosylcobinamide-phosphate guanylyltransferase: cobU.
Step 6: New starting compound: Dimethylbenzimidazole => N1-(5-Phospho-alpha-D-ribosyl)-5,6-dimethylbenzimidazole. Reaction R04148. No gene is listed for this step.
Step 7: N1-(5-Phospho-alpha-D-ribosyl)-5,6-dimethylbenzimidazole => alpha-Ribazole. Reaction R04594. No gene is listed for this step.
Step 8: Adenosine-GDP-cobinamide + alpha-Ribazole => Cobamide coenzyme. Cobamide coenzyme + GMP <=> Adenosine-GDP-cobinamide + alpha-Ribazole (R05223, EC 2.7.8.26). Catalysed by adenosylcobinamide-GDP ribazoletransferase: cobS (P0S91_23935).

Reaction sequence 16 (genes listed for only part of it)
Step 1: Malonyl-[acyl-carrier protein] => Malonyl-[acp] methyl ester. Reaction R09543. No gene is listed for this step.
Step 2: Malonyl-[acp] methyl ester => 3-Ketoglutaryl-[acp] methyl ester. Malonyl-[acp] methyl ester + Malonyl-[acyl-carrier protein] <=> 3-Ketoglutaryl-[acp] methyl ester + CO2 + Acyl-carrier protein (R10115, EC 2.3.1.179). Catalysed by 3-oxoacyl-[acyl-carrier-protein] synthase II: fabF (P0S91_04440), P0S91_22100.
Step 3: 3-Ketoglutaryl-[acp] methyl ester => 3-Hydroxyglutaryl-[acp] methyl ester. 3-Ketoglutaryl-[acp] methyl ester + NADPH + H+ <=> 3-Hydroxyglutaryl-[acp] methyl ester + NADP+ (R10116, EC 1.1.1.100). Catalysed by 3-oxoacyl-[acyl-carrier protein] reductase: P0S91_06320, P0S91_07305, P0S91_08310, P0S91_13010, fabG (P0S91_16665), P0S91_20035.
Step 4: 3-Hydroxyglutaryl-[acp] methyl ester => Enoylglutaryl-[acp] methyl ester. 3-Hydroxyglutaryl-[acp] methyl ester <=> Enoylglutaryl-[acp] methyl ester + H2O (R10117, EC 4.2.1.59). Catalysed by 3-hydroxyacyl-[acyl-carrier-protein] dehydratase: fabZ (P0S91_23770).
Step 5: Enoylglutaryl-[acp] methyl ester => Glutaryl-[acp] methyl ester. Enoylglutaryl-[acp] methyl ester + NADPH + H+ <=> Glutaryl-[acp] methyl ester + NADP+ (R10118, EC 1.3.1.10). Catalysed by enoyl-[acyl-carrier protein] reductase I: fabI (P0S91_13060).
Step 6: Glutaryl-[acp] methyl ester => 3-Ketopimeloyl-[acp] methyl ester. Glutaryl-[acp] methyl ester + Malonyl-[acyl-carrier protein] <=> 3-Ketopimeloyl-[acp] methyl ester + CO2 + Acyl-carrier protein (R10119, EC 2.3.1.179). Catalysed by 3-oxoacyl-[acyl-carrier-protein] synthase II: fabF, P0S91_22100.
Step 7: 3-Ketopimeloyl-[acp] methyl ester => 3-Hydroxypimeloyl-[acp] methyl ester. 3-Ketopimeloyl-[acp] methyl ester + NADPH + H+ <=> 3-Hydroxypimeloyl-[acp] methyl ester + NADP+ (R10120, EC 1.1.1.100). Catalysed by 3-oxoacyl-[acyl-carrier protein] reductase: P0S91_06320, P0S91_07305, P0S91_08310, P0S91_13010, fabG, P0S91_20035.
Step 8: 3-Hydroxypimeloyl-[acp] methyl ester => Enoylpimeloyl-[acp] methyl ester. 3-Hydroxypimeloyl-[acp] methyl ester <=> Enoylpimeloyl-[acp] methyl ester + H2O (R10121, EC 4.2.1.59). Catalysed by 3-hydroxyacyl-[acyl-carrier-protein] dehydratase: fabZ.
Step 9: Enoylpimeloyl-[acp] methyl ester => Pimeloyl-[acyl-carrier protein] methyl ester. Enoylpimeloyl-[acp] methyl ester + NADPH + H+ <=> Pimeloyl-[acyl-carrier protein] methyl ester + NADP+ (R10122, EC 1.3.1.10). Catalysed by enoyl-[acyl-carrier protein] reductase I: fabI.
Step 10: Pimeloyl-[acyl-carrier protein] methyl ester => Pimeloyl-[acyl-carrier protein]. Reaction R09725. No gene is listed for this step.

Reaction sequence 17
Step 1: L-Glutamine => Carbamoyl phosphate. 2 ATP + L-Glutamine + HCO3- + H2O <=> 2 ADP + Orthophosphate + L-Glutamate + Carbamoyl phosphate (R00575, EC 6.3.5.5). Catalysed by carbamoyl-phosphate synthase large subunit: carB (P0S91_05130); carbamoyl-phosphate synthase small subunit: carA (P0S91_09250).
Step 2: Carbamoyl phosphate => N-Carbamoyl-L-aspartate. Carbamoyl phosphate + L-Aspartate <=> Orthophosphate + N-Carbamoyl-L-aspartate (R01397, EC 2.1.3.2). Catalysed by aspartate carbamoyltransferase catalytic subunit: P0S91_01875.
Step 3: N-Carbamoyl-L-aspartate => (S)-Dihydroorotate. (S)-Dihydroorotate + H2O <=> N-Carbamoyl-L-aspartate (R01993, EC 3.5.2.3). Catalysed by dihydroorotase: P0S91_14925, P0S91_15600.
Step 4: (S)-Dihydroorotate => Orotate. (S)-Dihydroorotate + Quinone <=> Orotate + Hydroquinone (R01868, EC 1.3.5.2). Catalysed by dihydroorotate dehydrogenase: P0S91_04100.
Step 5: Orotate + 5-Phospho-alpha-D-ribose 1-diphosphate => Orotidine 5'-phosphate. Orotidine 5'-phosphate + Diphosphate <=> Orotate + 5-Phospho-alpha-D-ribose 1-diphosphate (R01870, EC 2.4.2.10). Catalysed by orotate phosphoribosyltransferase: pyrE (P0S91_08270), pyrE (P0S91_16560); uridine monophosphate synthetase: P0S91_01585.
Step 6: Orotidine 5'-phosphate => UMP. Orotidine 5'-phosphate <=> UMP + CO2 (R00965, EC 4.1.1.23). Catalysed by orotidine-5'-phosphate decarboxylase: pyrF (P0S91_04130); uridine monophosphate synthetase: P0S91_01585.

Reaction sequence 18 (genes listed for only part of it)
Step 1: Chorismate <=> 4-Hydroxybenzoate. 4-Hydroxybenzoate + Pyruvate <=> Chorismate (R01302, EC 4.1.3.40). Catalysed by chorismate lyase: P0S91_19150.
Step 2: 4-Hydroxybenzoate + all-trans-Polyprenyl diphosphate => 4-Hydroxy-3-polyprenylbenzoate. all-trans-Polyprenyl diphosphate + 4-Hydroxybenzoate <=> 4-Hydroxy-3-polyprenylbenzoate + Diphosphate (R05000, EC 2.5.1.39). Catalysed by 4-hydroxybenzoate polyprenyltransferase: P0S91_21085.
Step 3: 4-Hydroxy-3-polyprenylbenzoate => 2-Polyprenylphenol. 2-Polyprenylphenol + CO2 <=> 4-Hydroxy-3-polyprenylbenzoate (R04985, EC 4.1.1.98). Catalysed by 4-hydroxy-3-polyprenylbenzoate decarboxylase: P0S91_03520; flavin prenyltransferase: P0S91_22495.
Step 4: 2-Polyprenylphenol => 2-Polyprenyl-6-hydroxyphenol. Reaction R08768. No gene is listed for this step.
Step 5: 2-Polyprenyl-6-hydroxyphenol => 2-Polyprenyl-6-methoxyphenol. 2-Polyprenyl-6-hydroxyphenol + S-Adenosyl-L-methionine <=> 2-Polyprenyl-6-methoxyphenol + S-Adenosyl-L-homocysteine (R08769, EC 2.1.1.222). Catalysed by 2-polyprenyl-6-hydroxyphenyl methylase / 3-demethylubiquinone-9 3-methyltransferase: ubiG (P0S91_07535).
Step 6: 2-Polyprenyl-6-methoxyphenol => 2-Methoxy-6-all-trans-polyprenyl-1,4-benzoquinol. 2-Polyprenyl-6-methoxyphenol + Oxygen <=> 2-Methoxy-6-all-trans-polyprenyl-1,4-benzoquinol + H2O (R12658, EC 1.14.13.-). Catalysed by 2-octaprenyl-6-methoxyphenol hydroxylase: P0S91_07720.
Step 7: 2-Methoxy-6-all-trans-polyprenyl-1,4-benzoquinol => 5-Methoxy-2-methyl-3-(all-trans-polyprenyl)benzene-1,4-diol. Reaction R09737. No gene is listed for this step.
Step 8: 5-Methoxy-2-methyl-3-(all-trans-polyprenyl)benzene-1,4-diol => 3-Demethylubiquinol. Reaction R12067. No gene is listed for this step.
Step 9: 3-Demethylubiquinol => Ubiquinol. S-Adenosyl-L-methionine + 3-Demethylubiquinol <=> S-Adenosyl-L-homocysteine + Ubiquinol (R12657, EC 2.1.1.64). Catalysed by 2-polyprenyl-6-hydroxyphenyl methylase / 3-demethylubiquinone-9 3-methyltransferase: ubiG.

Reaction sequence 19 (genes listed for only part of it)
Step 1: Sulfur-carrier protein => Adenylyl-[sulfur-carrier protein]. Reaction R07459. No gene is listed for this step.
Step 2: Adenylyl-[sulfur-carrier protein] => Thiocarboxy-[sulfur-carrier protein]. Reaction R07461. No gene is listed for this step.
Step 3: New starting compound: L-Tyrosine => Iminoglycine. Reaction R10246. No gene is listed for this step.
Step 4: 1-Deoxy-D-xylulose 5-phosphate + Iminoglycine + Thiocarboxy-[sulfur-carrier protein] => 2-[(2R,5Z)-2-Carboxy-4-methylthiazol-5(2H)-ylidene]ethyl phosphate. 1-Deoxy-D-xylulose 5-phosphate + Iminoglycine + Thiocarboxy-[sulfur-carrier protein] <=> 2-[(2R,5Z)-2-Carboxy-4-methylthiazol-5(2H)-ylidene]ethyl phosphate + Sulfur-carrier protein + 2 H2O (R10247, EC 2.8.1.10). Catalysed by thiazole synthase: thiO (P0S91_12935).
Step 5: 2-[(2R,5Z)-2-Carboxy-4-methylthiazol-5(2H)-ylidene]ethyl phosphate => 2-(2-Carboxy-4-methylthiazol-5-yl)ethyl phosphate. Reaction R09977. No gene is listed for this step.
Step 6: New starting compound: Aminoimidazole ribotide => 4-Amino-2-methyl-5-(phosphooxymethyl)pyrimidine. Aminoimidazole ribotide + S-Adenosyl-L-methionine <=> 4-Amino-2-methyl-5-(phosphooxymethyl)pyrimidine + 5'-Deoxyadenosine + L-Methionine + Formate + CO (R03472, EC 4.1.99.17). Catalysed by phosphomethylpyrimidine synthase: thiC (P0S91_16555).
Step 7: 4-Amino-2-methyl-5-(phosphooxymethyl)pyrimidine => 4-Amino-5-hydroxymethyl-2-methylpyrimidine diphosphate. ATP + 4-Amino-2-methyl-5-(phosphooxymethyl)pyrimidine <=> ADP + 4-Amino-5-hydroxymethyl-2-methylpyrimidine diphosphate (R04509, EC 2.7.4.7). Catalysed by hydroxymethylpyrimidine/phosphomethylpyrimidine kinase: thiD (P0S91_20385).
Step 8: 4-Amino-5-hydroxymethyl-2-methylpyrimidine diphosphate + 2-(2-Carboxy-4-methylthiazol-5-yl)ethyl phosphate => Thiamin monophosphate. 4-Amino-5-hydroxymethyl-2-methylpyrimidine diphosphate + 2-(2-Carboxy-4-methylthiazol-5-yl)ethyl phosphate <=> Thiamin monophosphate + Diphosphate + CO2 (R10712, EC 2.5.1.3). Catalysed by thiamine-phosphate pyrophosphorylase: P0S91_15815.
Step 9: Thiamin monophosphate => Thiamin diphosphate. ATP + Thiamin monophosphate <=> ADP + Thiamin diphosphate (R00617, EC 2.7.4.16). Catalysed by thiamine-monophosphate kinase: thiL (P0S91_25200).

Reaction sequence 20 (genes listed for only part of it)
Step 1: Tetrahydrofolate => 5,10-Methylenetetrahydrofolate. 5,10-Methylenetetrahydrofolate + Glycine + H2O <=> Tetrahydrofolate + L-Serine (R00945, EC 2.1.2.1). Catalysed by glycine hydroxymethyltransferase: P0S91_22600.
Step 2: 5,10-Methylenetetrahydrofolate <=> 5,10-Methenyltetrahydrofolate. 5,10-Methylenetetrahydrofolate + NADP+ <=> 5,10-Methenyltetrahydrofolate + NADPH (R01220, EC 1.5.1.5). Catalysed by methylenetetrahydrofolate dehydrogenase (NADP+) / methenyltetrahydrofolate cyclohydrolase: folD (P0S91_13615).
Step 3: 5,10-Methenyltetrahydrofolate <=> 10-Formyltetrahydrofolate. 5,10-Methenyltetrahydrofolate + H2O <=> 10-Formyltetrahydrofolate + H+ (R01655, EC 3.5.4.9). Catalysed by methylenetetrahydrofolate dehydrogenase (NADP+) / methenyltetrahydrofolate cyclohydrolase: folD.
Step 4: 10-Formyltetrahydrofolate => Tetrahydrofolate. Reaction R00943. No gene is listed for this step.

Further reactions
Coproporphyrin III => Fe-coproporphyrin III. Fe-coproporphyrin III + 2 H+ <=> Coproporphyrin III + Fe2+ (R11329, EC 4.99.1.9). Catalysed by protoporphyrin/coproporphyrin ferrochelatase: P0S91_01075, hemH.
D-Fructose 6-phosphate => D-Mannose 6-phosphate. D-Mannose 6-phosphate <=> D-Fructose 6-phosphate (R00772, EC 5.3.1.8). Catalysed by mannose-6-phosphate isomerase: P0S91_08390, P0S91_22870.
D-Mannose 1-phosphate => GDP-mannose. GTP + D-Mannose 1-phosphate <=> Diphosphate + GDP-mannose (R00885, EC 2.7.7.13). Catalysed by mannose-1-phosphate guanylyltransferase: P0S91_08760.
7,8-Dihydroneopterin => 6-(Hydroxymethyl)-7,8-dihydropterin. 7,8-Dihydroneopterin <=> Glycolaldehyde + 6-(Hydroxymethyl)-7,8-dihydropterin (R03504, EC 4.1.2.25). Catalysed by 7,8-dihydroneopterin aldolase/epimerase/oxygenase: folB (P0S91_19550).
6-(Hydroxymethyl)-7,8-dihydropterin => Dihydropteroate. 6-(Hydroxymethyl)-7,8-dihydropterin + 4-Aminobenzoate <=> Dihydropteroate + H2O (R03066, EC 2.5.1.15). Catalysed by dihydropteroate synthase: folP (P0S91_23545).
6-Hydroxymethyl-7,8-dihydropterin diphosphate => Dihydropteroate. 6-Hydroxymethyl-7,8-dihydropterin diphosphate + 4-Aminobenzoate <=> Diphosphate + Dihydropteroate (R03067, EC 2.5.1.15). Catalysed by dihydropteroate synthase: folP.
Dihydropteroate => Dihydrofolate. ATP + Dihydropteroate + L-Glutamate <=> ADP + Orthophosphate + Dihydrofolate (R02237, EC 6.3.2.12, 6.3.2.17). Catalysed by dihydrofolate synthase / folylpolyglutamate synthase: P0S91_06575.
D-Glucose 1-phosphate => UDP-glucose. UTP + D-Glucose 1-phosphate <=> Diphosphate + UDP-glucose (R00289, EC 2.7.7.9). Catalysed by UTP--glucose-1-phosphate uridylyltransferase: P0S91_05280.
UDP-glucose => UDP-glucuronate. UDP-glucose + H2O + 2 NAD+ <=> UDP-glucuronate + 2 NADH + 2 H+ (R00286, EC 1.1.1.22). Catalysed by UDPglucose 6-dehydrogenase: P0S91_06150.
3-Amino-2-oxopropyl phosphate => Pyridoxine phosphate. 3-Amino-2-oxopropyl phosphate + 1-Deoxy-D-xylulose 5-phosphate <=> Pyridoxine phosphate + Orthophosphate + 2 H2O (R05838, EC 2.6.99.2). Catalysed by pyridoxine 5-phosphate synthase: P0S91_13640.
Pyridoxine phosphate => Pyridoxal phosphate. Pyridoxine phosphate + Oxygen <=> Hydrogen peroxide + Pyridoxal phosphate (R00278, EC 1.4.3.5). Catalysed by pyridoxamine 5'-phosphate oxidase: P0S91_05240, pdxH (P0S91_08770).
Thiamin monophosphate => Thiamine. Thiamin monophosphate + H2O <=> Thiamine + Orthophosphate (R02135, EC 3.1.3.1). Catalysed by alkaline phosphatase: P0S91_04285.
5-Amino-6-(1-D-ribitylamino)uracil => 5-Amino-5-(4-hydroxybenzyl)-6-(D-ribitylimino)-5,6-dihydrouracil. 5-Amino-6-(1-D-ribitylamino)uracil + L-Tyrosine + S-Adenosyl-L-methionine <=> 5-Amino-5-(4-hydroxybenzyl)-6-(D-ribitylimino)-5,6-dihydrouracil + Iminoglycine + L-Methionine + 5'-Deoxyadenosine (R12161, EC 2.5.1.147). Catalysed by 5-amino-6-(D-ribitylamino)uracil---L-tyrosine 4-hydroxyphenyl transferase: cofH (P0S91_19785).
5-Amino-5-(4-hydroxybenzyl)-6-(D-ribitylimino)-5,6-dihydrouracil => 7,8-Didemethyl-8-hydroxy-5-deazariboflavin. 5-Amino-5-(4-hydroxybenzyl)-6-(D-ribitylimino)-5,6-dihydrouracil + S-Adenosyl-L-methionine <=> 7,8-Didemethyl-8-hydroxy-5-deazariboflavin + Ammonia + L-Methionine + 5'-Deoxyadenosine (R12162, EC 4.3.1.32). Catalysed by 7,8-didemethyl-8-hydroxy-5-deazariboflavin synthase: cofG (P0S91_18030).
(2R)-O-Phospho-3-sulfolactate => (2R)-3-Sulfolactate. (2R)-O-Phospho-3-sulfolactate + H2O <=> (2R)-3-Sulfolactate + Orthophosphate (R05789, EC 3.1.3.71). Catalysed by 2-phosphosulfolactate phosphatase: P0S91_10470, P0S91_25050.
3-Aminopropanal => beta-Alanine. 3-Aminopropanal + NAD+ + H2O <=> beta-Alanine + NADH + H+ (R00904, EC 1.2.1.3). Catalysed by aldehyde dehydrogenase (NAD+): P0S91_11260.
8-Amino-7-(carboxyamino)nonanoate => Dethiobiotin. 8-Amino-7-(carboxyamino)nonanoate + ATP <=> Dethiobiotin + ADP + Orthophosphate (R12934, EC 6.3.3.3). Catalysed by dethiobiotin synthetase: bioD.
gamma-L-Glutamyl-L-cysteine => Glutathione. ATP + gamma-L-Glutamyl-L-cysteine + Glycine <=> ADP + Orthophosphate + Glutathione (R00497, EC 6.3.2.3). Catalysed by glutathione synthase: gshB (P0S91_10730).
2-Methyl-6-solanyl-1,4-benzoquinol => Plastoquinol-9. S-Adenosyl-L-methionine + 2-Methyl-6-solanyl-1,4-benzoquinol <=> S-Adenosyl-L-homocysteine + Plastoquinol-9 (R10709, EC 2.1.1.295). Catalysed by MPBQ/MSBQ methyltransferase: P0S91_01690.
7,8-Dihydroneopterin 3'-triphosphate => 7,8-Dihydroneopterin. 7,8-Dihydroneopterin 3'-triphosphate + 3 H2O <=> 7,8-Dihydroneopterin + 3 Orthophosphate (R04620, EC 3.1.3.1). Catalysed by alkaline phosphatase: P0S91_04285; alkaline phosphatase D: P0S91_01400, P0S91_26095.
Chorismate => 4-Amino-4-deoxychorismate. Chorismate + L-Glutamine <=> 4-Amino-4-deoxychorismate + L-Glutamate (R01716, EC 2.6.1.85). Catalysed by para-aminobenzoate synthetase component I: P0S91_20910.
4-Amino-4-deoxychorismate => 4-Aminobenzoate. 4-Amino-4-deoxychorismate <=> 4-Aminobenzoate + Pyruvate (R05553, EC 4.1.3.38). Catalysed by 4-amino-4-deoxychorismate lyase: P0S91_12915.
Phylloquinone => Phylloquinol. Phylloquinone + NADH + H+ <=> Phylloquinol + NAD+ (R03816, EC 1.6.5.2). Catalysed by NAD(P)H dehydrogenase (quinone): wrbA (P0S91_05180).
Heme => Heme O. Heme + H2O + trans,trans-Farnesyl diphosphate <=> Heme O + Diphosphate (R07411, EC 2.5.1.141). Catalysed by heme o synthase: P0S91_12255.
Heme O => Heme A. Heme O + H2O + 2 Acceptor <=> Heme A + 2 Reduced acceptor (R07412, EC 1.17.99.9). Catalysed by heme a synthase: P0S91_12250.
GTP => 7,8-Dihydroneopterin 3'-triphosphate. GTP + H2O <=> 7,8-Dihydroneopterin 3'-triphosphate + Formate (R00424, EC 3.5.4.16). Catalysed by GTP cyclohydrolase IA: folE (P0S91_16990), folE (P0S91_26020).
7,8-Dihydroneopterin 3'-triphosphate => 6-Pyruvoyltetrahydropterin. 7,8-Dihydroneopterin 3'-triphosphate <=> 6-Pyruvoyltetrahydropterin + Triphosphate (R04286, EC 4.2.3.12). Catalysed by 6-pyruvoyltetrahydropterin/6-carboxytetrahydropterin synthase: P0S91_08250.
4-Methyl-5-(2-phosphooxyethyl)thiazole + 4-Amino-5-hydroxymethyl-2-methylpyrimidine diphosphate => Thiamin monophosphate. 4-Amino-5-hydroxymethyl-2-methylpyrimidine diphosphate + 4-Methyl-5-(2-phosphooxyethyl)thiazole <=> Diphosphate + Thiamin monophosphate (R03223, EC 2.5.1.3). Catalysed by thiamine-phosphate pyrophosphorylase: P0S91_15815.
Menaquinone => Menaquinol. Menaquinone + H+ + NADH <=> Menaquinol + NAD+ (R02964, EC 1.6.5.2). Catalysed by NAD(P)H dehydrogenase (quinone): wrbA.
NAD+ => NADP+. ATP + NAD+ <=> ADP + NADP+ (R00104, EC 2.7.1.23). Catalysed by NAD+ kinase: P0S91_03065, P0S91_14100.
Tetrahydrofolate <=> THF-L-glutamate. ATP + Tetrahydrofolate + L-Glutamate <=> ADP + Orthophosphate + THF-L-glutamate (R00942, EC 6.3.2.17). Catalysed by dihydrofolate synthase / folylpolyglutamate synthase: P0S91_06575.
UDP-glucuronate <=> UDP-D-galacturonate (R01385, EC 5.1.3.6). Catalysed by UDP-glucuronate 4-epimerase: P0S91_13120.
Thiamine => 5-(2-Hydroxyethyl)-4-methylthiazole + 4-Amino-5-hydroxymethyl-2-methylpyrimidine. Thiamine + H2O <=> 4-Amino-5-hydroxymethyl-2-methylpyrimidine + 5-(2-Hydroxyethyl)-4-methylthiazole + H+ (R02133, EC 3.5.99.2). Catalysed by thiaminase (transcriptional activator TenA): P0S91_13190.
4-Amino-5-hydroxymethyl-2-methylpyrimidine => 4-Amino-2-methyl-5-(phosphooxymethyl)pyrimidine. ATP + 4-Amino-5-hydroxymethyl-2-methylpyrimidine <=> ADP + 4-Amino-2-methyl-5-(phosphooxymethyl)pyrimidine (R03471, EC 2.7.1.49). Catalysed by hydroxymethylpyrimidine/phosphomethylpyrimidine kinase: thiD.
Enzyme N6-(dihydrolipoyl)lysine <=> Enzyme N6-(lipoyl)lysine. Enzyme N6-(dihydrolipoyl)lysine + NAD+ <=> Enzyme N6-(lipoyl)lysine + NADH + H+ (R07618, EC 1.8.1.4). Catalysed by dihydrolipoyl dehydrogenase: lpdA (P0S91_03110).
L-Methionine => S-Adenosyl-L-methionine. Orthophosphate + Diphosphate + S-Adenosyl-L-methionine <=> ATP + L-Methionine + H2O (R00177, EC 2.5.1.6). Catalysed by S-adenosylmethionine synthetase: metK (P0S91_22140).
Nicotinate => Nicotinate D-ribonucleotide. Nicotinate D-ribonucleotide + Diphosphate + ADP + Orthophosphate <=> Nicotinate + 5-Phospho-alpha-D-ribose 1-diphosphate + ATP + H2O + H+ (R01724, EC 6.3.4.21). Catalysed by nicotinate phosphoribosyltransferase: P0S91_12605.
Cob(I)alamin => Cobamide coenzyme. ATP + Cob(I)alamin <=> Triphosphate + Cobamide coenzyme (R01492, EC 2.5.1.17). Catalysed by cob(I)alamin adenosyltransferase: P0S91_18170; cob(I)alamin adenosyltransferase: P0S91_08825, cobO.
3-(4-Hydroxyphenyl)pyruvate => Homogentisate. 3-(4-Hydroxyphenyl)pyruvate + Oxygen <=> Homogentisate + CO2 (R02521, EC 1.13.11.27). Catalysed by 4-hydroxyphenylpyruvate dioxygenase: hppD (P0S91_03345).
L-Cysteine => [Enzyme]-S-sulfanylcysteine. [Enzyme]-cysteine + L-Cysteine <=> [Enzyme]-S-sulfanylcysteine + L-Alanine (R07460, EC 2.8.1.7). Catalysed by cysteine desulfurase: P0S91_02120, P0S91_11095.
Octanoic acid => [Lipoyl-carrier protein E2]-N6-octanoyl-L-lysine. ATP + Octanoic acid + Lipoyl-carrier protein E2 <=> [Lipoyl-carrier protein E2]-N6-octanoyl-L-lysine + AMP + Diphosphate (R12429, EC 6.3.1.20). Catalysed by lipoate---protein ligase: P0S91_05690.
THF-polyglutamate <=> THF-polyglutamate. ATP + THF-polyglutamate(n) + L-Glutamate <=> ADP + Orthophosphate + THF-polyglutamate(n+1) (R04241, EC 6.3.2.17). Catalysed by dihydrofolate synthase / folylpolyglutamate synthase: P0S91_06575.

Other genes on the map
folK (P0S91_13985): 2-amino-4-hydroxy-6-hydroxymethyldihydropteridine diphosphokinase [K00950; EC 2.7.6.3]

This pathway is Biosynthesis of cofactors - Gloeocapsopsis dulcis.
KEGG pathway gdu01240

Modules complete in this genome
Tocopherol/tocotorienol biosynthesis, homogentisate + phytyl/geranylgeranyl-PP => tocopherol/tocotorienol (M00112)
Adenine ribonucleotide biosynthesis, IMP => ADP,ATP (M00049)
Pyrimidine ribonucleotide biosynthesis, UMP => UDP/UTP,CDP/CTP (M00052)
NAD biosynthesis, aspartate => quinolinate => NAD (M00115)
Pantothenate biosynthesis, valine/L-aspartate => pantothenate (M00119)
Coenzyme A biosynthesis, pantothenate => CoA (M00120)
Heme biosynthesis, plants and bacteria, glutamate => heme (M00121)
Biotin biosynthesis, pimeloyl-ACP/CoA => biotin (M00123)
Lipoic acid biosynthesis, plants and bacteria, octanoyl-ACP => dihydrolipoyl-E2/H (M00881)
Molybdenum cofactor biosynthesis, GTP => molybdenum cofactor (M00880)
